Lactobacillus crispatus strain DISK12 (Tjmoutinho/Lactobacillus): genome-scale metabolic model of Lactobacillus crispatus
File 47770.138.xml in the GitHub repository Tjmoutinho/Lactobacillus.

The model has 1062 reactions, 1125 metabolites and 633 genes. Metabolites by compartment: cytosol 1034, extracellular 91.
The model file names no subsystems; reactions are grouped by the subsystem or pathway that their identifiers have in BiGG, VMH, KEGG or MetaCyc, so a group may be only a fragment of its pathway.

Subsystems (reactions, genes):
- Reactions with no subsystem: 327, 260
- Transport: 95, 111
- Exchange and demand reactions: 92, 0
- Purine metabolism: 49, 41
- Pyrimidine metabolism: 40, 44
- Porphyrin and chlorophyll metabolism: 27, 4
- Fatty acid biosynthesis: 25, 5
- Glycolysis / Gluconeogenesis: 18, 34
- Pentose phosphate pathway: 17, 30
- Galactose metabolism: 15, 25
- Glycine, serine and threonine metabolism: 15, 22
- Arginine and proline metabolism: 13, 14
- Starch and sucrose metabolism: 11, 16
- Amino sugar and nucleotide sugar metabolism: 11, 11
- Pentose and glucuronate interconversions: 10, 19
- Nicotinate and nicotinamide metabolism: 10, 15
- Pantothenate and CoA biosynthesis: 9, 5
- Alanine, aspartate and glutamate metabolism: 9, 13
- Terpenoid backbone biosynthesis: 9, 10
- Riboflavin metabolism: 8, 5
- Glycerophospholipid metabolism: 8, 9
- Vitamin B6 metabolism: 8, 6
- Pyruvate metabolism: 8, 12
- One carbon pool by folate: 8, 5
- Peptidoglycan biosynthesis: 7, 4
- Lysine biosynthesis: 7, 4
- Histidine metabolism: 7, 9
- Naphthalene degradation: 7, 7
- Ubiquinone and other terpenoid-quinone biosynthesis: 7, 2
- Propanoate metabolism: 6, 13
- Primary bile acid biosynthesis: 6, 3
- Fatty acid elongation: 6, 1
- Fructose and mannose metabolism: 6, 14
- Anthocyanin biosynthesis: 6, 1
- Folate biosynthesis: 6, 2
- Thiamine metabolism: 6, 7
- Streptomycin biosynthesis: 5, 7
- Tryptophan metabolism: 5, 3
- Cysteine and methionine metabolism: 5, 8
- Tyrosine metabolism: 5, 11
- Sphingolipid metabolism: 4, 6
- Atrazine degradation: 4, 4
- Retinol metabolism: 4, 8
- Glyoxylate and dicarboxylate metabolism: 4, 5
- Glutathione metabolism: 4, 6
- Methane metabolism: 3, 6
- Taurine and hypotaurine metabolism: 3, 8
- Phenylalanine metabolism: 3, 5
- Geraniol degradation: 3, 1
- Xylene degradation: 3, 1
- Carbon fixation in photosynthetic organisms: 3, 9
- Chloroalkane and chloroalkene degradation: 3, 7
- Drug metabolism - cytochrome P450: 3, 6
- Valine, leucine and isoleucine degradation: 3, 1
- D-Glutamine and D-glutamate metabolism: 3, 5
- Limonene and pinene degradation: 2, 1
- Ascorbate and aldarate metabolism: 2, 3
- Fatty Acid Degradation: 2, 7
- Steroid biosynthesis: 2, 1
- Ether lipid metabolism: 2, 1
- superpathway of chorismate metabolism: 2, 1
- Polycyclic aromatic hydrocarbon degradation: 2, 1
- D-Alanine metabolism: 2, 2
- aerobic respiration I (cytochrome c): 2, 8
- Carotenoid biosynthesis: 2, 2
- Glycerolipid metabolism: 2, 7
- Glycosphingolipid biosynthesis - ganglio series: 2, 3
- Benzoate degradation: 2, 3
- S-adenosyl-L-methionine cycle I: 1, 1
- (aminomethyl)phosphonate degradation: 1, 1
- beta-Alanine metabolism: 1, 2
- Phosphonate and phosphinate metabolism: 1, 1
- iron reduction and absorption: 1, 1
- pyruvate fermentation to opines: 1, 1
- L-proline biosynthesis II (from arginine): 1, 2
- poly(ribitol phosphate) wall teichoic acid biosynthesis I (B. subtilis): 1, 1
- fructan biosynthesis: 1, 4
- glycerol degradation I: 1, 2
- citrate lyase activation: 1, 1
- Inositol phosphate metabolism: 1, 1
- Clavulanic acid biosynthesis: 1, 1
- Synthesis and degradation of ketone bodies: 1, 2
- succinoglycan biosynthesis: 1, 1
- Lysine degradation: 1, 0
- Flavone and flavonol biosynthesis: 1, 1
- Butanoate metabolism: 1, 3
- rubber biosynthesis: 1, 1
- Nitrogen metabolism: 1, 1
- sophoraflavanone G biosynthesis: 1, 2
- glycerol degradation V: 1, 3
- heterolactic fermentation: 1, 1
- ATP biosynthesis: 1, 5
- Caprolactam degradation: 1, 1
- Toluene degradation: 1, 1
- Citrate cycle (TCA cycle): 1, 2
- Lipopolysaccharide biosynthesis: 1, 1
- superpathway of methylglyoxal degradation: 1, 1
- dibenzothiophene desulfurization: 1, 1
- lactose degradation II: 1, 2
- Cyanoamino acid metabolism: 1, 1
- Phenylalanine, tyrosine and tryptophan biosynthesis: 1, 1
- Metabolism of xenobiotics by cytochrome P450: 1, 6
- L-methionine salvage from L-homocysteine: 1, 2
- vicianin bioactivation: 1, 2
- L-lysine biosynthesis V: 1, 1
- Carbon fixation pathways in prokaryotes: 1, 5
- Drug metabolism - other enzymes: 1, 1
- C5-Branched dibasic acid metabolism: 1, 1
- sedoheptulose bisphosphate bypass: 1, 4
- pentose phosphate pathway (oxidative branch) I: 1, 2
- superpathway of pentose and pentitol degradation: 1, 3
- Valine, leucine and isoleucine biosynthesis: 1, 0
- L-isoleucine degradation I: 1, 0
- enterobacterial common antigen biosynthesis: 1, 0
- L-leucine degradation I: 1, 0

Biomass reaction GramPositiveBiomass auto biomass: 41.2914 ATP + 0.00793966 NAD + 0.00793966 NADP + 0.00793966 CoA + 0.00793966 FAD + 0.00793966 Pyridoxal phosphate + 0.00793966 S-Adenosyl-L-methionine + 0.261005 L-Glutamate + 0.00793966 Heme + 0.00793966 Mn2+ + 0.409331 Glycine + 0.00793966 Zn2+ + 0.267561 L-Alanine + 0.0424026 GTP + 0.323695 L-Lysine + 0.148326 L-Aspartate + 0.00793966 GSH + 0.00793966 Sulfate + 0.193398 L-Arginine + 0.0261242 CTP + 0.261005 L-Glutamine + 0.216753 L-Serine + 0.00793966 TPP + 0.00793966 Cu2+ + 0.113498 L-Methionine + 0.0282247 UTP + 0.00793966 Ca2+ + 0.0544956 L-Tryptophan + 0.176189 L-Phenylalanine + 41.257 H+ + 0.11104 L-Tyrosine + 0.056954 L-Cysteine + 0.00793966 Tetrahydrofolate + 0.00793966 Cl- + 0.34746 L-Leucine + 0.0170589 dATP + 0.00793966 Putrescine + 0.0819482 L-Histidine + 0.161028 L-Proline + 0.148326 L-Asparagine + 0.00793966 Co2+ + 0.307716 L-Valine + 0.186842 L-Threonine + 0.00793966 Calomide + 0.00793966 10-Formyltetrahydrofolate + 0.00793966 K+ + 0.00793966 Riboflavin + 0.00981821 dGTP + 0.00793966 Mg + 0.00793966 Spermidine + 0.270429 L-Isoleucine + 0.00793966 5-Methyltetrahydrofolate + 0.00981821 dCTP + 0.0170589 TTP + 0.00793966 Siroheme + 0.00180606 Bactoprenyl diphosphate + 0.00793966 Fe2+ + 0.00793966 fe3 + 0.00180606 tcam + 0.00793966 ACP + 0.00793966 2-Demethylmenaquinone 8 + 0.00793966 Menaquinone 8 + 0.00858713 phosphatidylethanolamine dioctadecanoyl + 0.00858713 Phosphatidylglycerol dioctadecanoyl + 0.00793966 Ubiquinone-8 + 0.00180606 Peptidoglycan polymer (n subunits) + 0.00180606 glycerol teichoic acid (n=45), linked, unsubstituted + 0.00180606 glycerol teichoic acid (n=45), linked, D-ala substituted + 0.00180606 glycerol teichoic acid (n=45), linked, glucose substituted + 0.00858713 Diisoheptadecanoylphosphatidylethanolamine + 0.00858713 Dianteisoheptadecanoylphosphatidylethanolamine + 0.00858713 Diisoheptadecanoylphosphatidylglycerol + 0.00858713 Dianteisoheptadecanoylphosphatidylglycerol + 0.00180606 Stearoyllipoteichoic acid (n=24), linked, unsubstituted + 0.00180606 Isoheptadecanoyllipoteichoic acid (n=24), linked, unsubstituted + 0.00180606 Anteisoheptadecanoyllipoteichoic acid (n=24), linked, unsubstituted + 0.00180606 Stearoyllipoteichoic acid (n=24), linked, glucose substituted + 0.00180606 Isoheptadecanoyllipoteichoic acid (n=24), linked, glucose substituted + 0.00180606 Anteisoheptadecanoyllipoteichoic acid (n=24), linked, glucose substituted + 0.00180606 Stearoyllipoteichoic acid (n=24), linked, N-acetyl-D-glucosamine + 0.00180606 Isoheptadecanoyllipoteichoic acid (n=24), linked, N-acetyl-D-glucosamine + 0.00180606 Anteisoheptadecanoyllipoteichoic acid (n=24), linked, N-acetyl-D-glucosamine + 0.00180606 Stearoyllipoteichoic acid (n=24), linked, D-alanine substituted + 0.00180606 Isoheptadecanoyllipoteichoic acid (n=24), linked, D-alanine substituted + 0.00180606 Anteisoheptadecanoyllipoteichoic acid (n=24), linked, D-alanine substituted + 0.00858713 Stearoylcardiolipin (B. subtilis) + 0.00858713 Isoheptadecanoylcardiolipin (B. subtilis) + 0.00858713 Anteisoheptadecanoylcardiolipin (B. subtilis) + Protein biosynthesis + DNA replication + RNA transcription => 45.354 H2O + 41.257 ADP + 41.2491 Phosphate + 0.1849 PPi + 0.00793966 Dimethylbenzimidazole + 0.00793966 Cobinamide + Biomass + 0.00793966 apo-ACP + 0.00722423 Peptidoglycan polymer (n-1 subunits)